Listeria_monocytogenes_SLCC_2540 (opencobra/cobratoolbox): Urea cycle
Organism: Listeria monocytogenes
7 reactions and 4 genes.

- Acetyl-CoA + L-glutamate(1-) -> H+ + CoA + N-acetyl-L-glutamate(2-) in the cytosol. N-acetylglutamate synthase (EC 2.3.1.1), encoded by 879089.6.peg.1671.
- H2O + N(2)-acetyl-L-ornithine <-> acetate + Ornithine in the cytosol. Acetylornithine deacetylase, reversible, encoded by 879089.6.peg.277.
- Carbamoyl phosphate + Ornithine <-> H+ + phosphate + L-citrulline in the cytosol. ornithine carbamoyltransferase (EC 2.1.3.3), encoded by 879089.6.peg.1668.
- H+ + Ornithine -> CO2 + Putrescine in the cytosol. Ornithine Decarboxylase (EC 4.1.1.17), no gene assigned.
- S-Adenosylmethioninamine + Putrescine -> H+ + 5-Methylthioadenosine + Spermidine in the cytosol. spermidine synthase (EC 2.5.1.16), no gene assigned.
- NADP+ + phosphate + 2-acetamido-5-oxopentanoate <-> H+ + NADPH + N-acetyl-L-gamma-glutamyl phosphate(3-) in the cytosol. N-acetyl-g-glutamyl-phosphate reductase (EC 1.2.1.38), encoded by 879089.6.peg.1672.
- L-Glutamate 5-semialdehyde -> H2O + H+ + 1-Pyrroline-5-carboxylate in the cytosol. L-glutamate 5-semialdehyde dehydratase (spontaneous), no gene assigned.